oleate biosynthesis IV (anaerobic) in Faecalibacterium prausnitzii
Subsystem of Generated by homology with MetaCyc database (JunGeng/Microbiota-D3), a genome-scale metabolic model of Faecalibacterium prausnitzii. It holds 3 reactions and 1 gene.

1. (2E,5Z)-tetradeca-2,5-dienoyl-[acp] reductase (RXN-16620), EC 1.3.1.9
   2E-5Z-tetradeca-2-5-dienoyl-ACPs + NADH + H+ → 5Z-tetradec-5-enoyl-ACPs + NAD+  (system)
   Genes: WP_005935303.1

2. (2E,7Z)-hexadeca-2,7-dienoyl-[acp] (RXN-16624), EC 1.3.1.9
   2E-7Z-hexadeca-2-7-dienoyl-ACPs + NADH + H+ → 7Z-hexadec-7-enoyl-ACPs + NAD+  (system)
   Genes: WP_005935303.1

3. (2E,9Z)-octadeca-2,9-dienoyl-[acp] reductase (RXN-16628), EC 1.3.1.9
   2E-9Z-octadeca-2-9-dienoyl-ACPs + NADH + H+ → NAD+ + O-(S-(9Z)-octadecenoylpantetheine-4'-phosphoryl)-L-serine residue  (system)
   Genes: WP_005935303.1